SRR9205796.asm1 (Gibbons-Lab/2021_microbiome_course_data): Folate Metabolism
Organism: an organism or community that the file does not name
18 reactions and 19 genes.
The model file names no subsystems; reactions are grouped by the subsystem or pathway that their identifiers have in BiGG, VMH, KEGG or MetaCyc, so a group may be only a fragment of its pathway.

reaction | equation | compartment | EC | gene rule | PMID
Alkaline phosphatase  Dihydroneopterin | 2-Amino-4-hydroxy-6-(erythro-1,2,3-trihydroxypropyl)dihydropteridine triphosphate + 3 H2O → Dihydroneopterin + 2 H+ + 3 Phosphate | cytosol | 3.1.3.1 | k141_111_2 | -
Folate reductase | Folate + NADPH + H+ → 7,8-Dihydrofolate + NADP+ | cytosol | 1.5.1.3 | k141_124_215 | -
Formimidoyltransferase cyclodeaminase reversible | 5-Formiminotetrahydrofolate + 2 H+ → 5,10-Methenyltetrahydrofolate + Ammonium | cytosol | 4.3.1.4 | k141_104_18 | -
Methenyltetrahydrofolate cyclohydrolase | H2O + 5,10-Methenyltetrahydrofolate ⇌ 10-Formyltetrahydrofolate + H+ | cytosol | 1.5.1.15, 3.5.4.9 | k141_104_16 or k141_8_49 or k141_99_71 | -
Formyltetrahydrofolate deformylase | 10-Formyltetrahydrofolate + H2O → Formate + H+ + 5,6,7,8-Tetrahydrofolate | cytosol | 3.5.1.10 | k141_11_130 | -
Formate-tetrahydrofolate ligase | ATP + Formate + 5,6,7,8-Tetrahydrofolate → 10-Formyltetrahydrofolate + ADP + Phosphate | cytosol | 6.3.4.3 | k141_8_49 or k141_99_71 | -
Glycine Cleavage System | Glycine + NAD+ + 5,6,7,8-Tetrahydrofolate → CO2 + 5,10-Methylenetetrahydrofolate + NADH + Ammonium | cytosol | 1.4.4.2, 1.8.1.4, 2.1.2.10 | k141_21_4 or (k141_117_27 and k141_21_4 and k141_67_129 and k141_84_6) | -
Methylenetetrahydrofolate dehydrogenase (NADP) | 5,10-Methylenetetrahydrofolate + NADP+ ⇌ 5,10-Methenyltetrahydrofolate + NADPH | cytosol | 1.5.1.5 | k141_8_49 or k141_99_71 | -
Methenyltetrahydrofolate cyclohydrolase | H2O + 5,10-Methenyltetrahydrofolate → 10-Formyltetrahydrofolate + H+ | cytosol | 1.5.1.15, 3.5.4.9 | k141_8_49 | -
Tetrahydrofolate aminomethyltransferase | H2O + 5,10-Methenyltetrahydrofolate → 5-Formyltetrahydrofolate + H+ | cytosol | 2.1.2.10 | k141_99_70 | -
Aminomethyltransferase | 5-Formyltetrahydrofolate + H+ → H2O + 5,10-Methenyltetrahydrofolate | cytosol | 2.1.2.10 | k141_84_6 | -
5 formethyltetrahydrofolate cyclo ligase | 5-Formyltetrahydrofolate + ATP → ADP + 5,10-Methenyltetrahydrofolate + Phosphate | cytosol | 6.3.3.2 | k141_113_79 | -
5-Formyltetrahydrofolate | 5-Formyltetrahydrofolate + L-Glutamate → N-Formyl-L-glutamate + 5,6,7,8-Tetrahydrofolate | cytosol | 2.1.2.5 | k141_104_18 | -
Methylenetetrahydrofolate dehydrogenase  NAD | 5,10-Methylenetetrahydrofolate + NAD+ → 5,10-Methenyltetrahydrofolate + NADH | cytosol | 1.5.1.15 | k141_47_67 or k141_8_49 | -
5,10-methylenetetrahydrofolate reductase (NADH) | 2 H+ + 5,10-Methylenetetrahydrofolate + NADH → 5-Methyltetrahydrofolate + NAD+ | cytosol | 1.5.1.20 | k141_79_4 | -
5 10 methylenetetrahydrofolatereductase  NADPH | 2 H+ + 5,10-Methylenetetrahydrofolate + NADPH → 5-Methyltetrahydrofolate + NADP+ | cytosol | 1.5.1.20 | k141_57_85 or k141_79_4 | -
2-amino-4-hydroxy-6-hydroxymethyldihydropteridine diphosphokinase | 2 Amino 4 hydroxy 6 hydroxymethyl 7 8 dihydropteridine + ATP → 2 Amino 4 hydroxy 6 hydroxymethyl 7 8 dihydropteridine diphosphate + AMP + H+ | cytosol | - | k141_23_53 or k141_38_97 or k141_96_55 | -
Dihydropteroate synthase | 2 Amino 4 hydroxy 6 hydroxymethyl 7 8 dihydropteridine diphosphate + 4-Aminobenzoate → Dihydropteroate + Diphosphate | cytosol | 2.5.1.15 | k141_96_55 | -

Genes: k141_111_2, k141_96_55, k141_124_215, k141_84_6, k141_104_18, k141_113_79, k141_11_130, k141_8_49, k141_99_71, k141_21_4, k141_117_27, k141_67_129, k141_23_53, k141_38_97, k141_104_16, k141_47_67, k141_79_4, k141_57_85, k141_99_70